One subsystem of eciCW773-basic (HanhanXioyoge/ECOMAP), a genome-scale metabolic model of Corynebacterium glutamicum ATCC 13032: 119 reactions and 112 genes.
The model file names no subsystems; reactions are grouped by the subsystem or pathway that their identifiers have in BiGG, VMH, KEGG or MetaCyc, so a group may be only a fragment of its pathway.

1. acyl-carrier protein synthase, EC 2.7.8.7
   apoprotein + CoA → acyl carrier protein + H+ + Adenosine 3',5'-bisphosphate  (cytosol)
   Genes: Cgl2491 or Cgl2683 or Cgl2872

2. Adenosyl cobinamide kinase, EC 2.7.1.156
   Adenosyl cobinamide + ATP → Adenosyl cobinamide phosphate + ADP + H+  (cytosol)
   Genes: Cgl2199

3. Adenosyl cobinamide phosphate guanyltransferase, EC 2.7.7.62
   Adenosyl cobinamide phosphate + GTP + H+ → Adenosine-GDP-cobinamide + Diphosphate  (cytosol)
   Genes: Cgl2199

4. Adenosylcobalamin 5'-phosphate synthase, EC 2.7.8.26
   Adenosine-GDP-cobinamide + N1-(alpha-D-ribosyl)-5,6-dimethylbenzimidazole → Adenosylcobalamin + GMP + H+  (cytosol)
   Genes: Cgl2201

5. 4-amino-2-methyl-5-phosphomethylpyrimidine synthetase, EC 4.1.99.17
   5-amino-1-(5-phospho-D-ribosyl)imidazole + H2O + NAD+ → 4-Amino-2-methyl-5-phosphomethylpyrimidine + 2 Formate + 3 H+ + NADH  (cytosol)
   Genes: Cgl1305

6. phosphomethylpyrimidine kinase, EC 2.7.4.7
   4-Amino-2-methyl-5-phosphomethylpyrimidine + ATP → 2-Methyl-4-amino-5-hydroxymethylpyrimidine diphosphate + ADP  (cytosol)
   Genes: Cgl1463

7. 2-Methyl-4-amino-5-hydroxymethylpyrimidine diphosphatase, EC 3.6.1.-
   2-Methyl-4-amino-5-hydroxymethylpyrimidine diphosphate + H2O → 4-Amino-2-methyl-5-phosphomethylpyrimidine + H+ + Phosphate  (cytosol)
   Genes: Cgl1176

8. thiamine-phosphate diphosphorylase, EC 2.5.1.3
   2-Methyl-4-amino-5-hydroxymethylpyrimidine diphosphate + 4-Methyl-5-(2-phosphoethyl)-thiazole + H+ → Diphosphate + Thiamin monophosphate  (cytosol)
   Genes: Cgl1463 or Cgl2038 or Cgl0097

9. thiamine-phosphate kinase, EC 2.7.4.16
   ATP + Thiamin monophosphate → ADP + Thiamin diphosphate  (cytosol)
   Genes: Cgl1323

10. aspartate 1-decarboxylase, EC 4.1.1.11
   L-Aspartate + H+ → beta-Alanine + CO2  (cytosol)
   Genes: Cgl0135

11. pantothenate synthase, EC 6.3.2.1
   beta-Alanine + ATP + (R)-Pantoate → AMP + H+ + (R)-Pantothenate + Diphosphate  (cytosol)
   Genes: Cgl0113 or Cgl2688

12. pantothenate kinase, EC 2.7.1.33
   ATP + (R)-Pantothenate → D-4'-Phosphopantothenate + ADP + H+  (cytosol)
   Genes: Cgl0995

13. phosphopantothenate-cysteine ligase, EC 6.3.2.5
   D-4'-Phosphopantothenate + CTP + L-Cysteine → N-((R)-4-Phosphopantothenoyl)-L-cysteine + CMP + H+ + Diphosphate  (cytosol)
   Genes: Cgl1604

14. phosphopantothenoylcysteine decarboxylase, EC 4.1.1.36
   N-((R)-4-Phosphopantothenoyl)-L-cysteine + H+ → CO2 + Pantetheine 4'-phosphate  (cytosol)
   Genes: Cgl1604

15. pantetheine-phosphate adenylyltransferase, EC 2.7.7.3
   ATP + H+ + Pantetheine 4'-phosphate → Dephospho-CoA + Diphosphate  (cytosol)
   Genes: Cgl1329

16. dephospho-CoA kinase, EC 2.7.1.24
   ATP + Dephospho-CoA → ADP + CoA + H+  (cytosol)
   Genes: Cgl1361

17. L-aspartate oxidase, EC 1.5.99
   L-Aspartate + Fumarate → H+ + Iminoaspartate + Succinate  (cytosol)

18. quinolinate synthase, EC 2.5.1.72
   Dihydroxyacetone phosphate + Iminoaspartate → 2 H2O + Phosphate + Quinolinate  (cytosol)
   Genes: Cgl1069

19. nicotinate-nucleotide diphosphorylase (carboxylating), EC 2.4.2.19
   2 H+ + 5-Phospho-alpha-D-ribose 1-diphosphate + Quinolinate → CO2 + Nicotinate D-ribonucleotide + Diphosphate  (cytosol)
   Genes: Cgl1068

20. nicotinic acid mononucleotide pyrophosphorylase (reversible), EC 2.4.2.11
   ADP + Nicotinate D-ribonucleotide + Phosphate + Diphosphate → ATP + H2O + Nicotinate + 5-Phospho-alpha-D-ribose 1-diphosphate  (cytosol)
   Genes: Cgl2517

21. nicotinic acid mononucleotide pyrophosphorylase, EC 2.4.2.11
   ATP + H2O + Nicotinate + 5-Phospho-alpha-D-ribose 1-diphosphate → ADP + Nicotinate D-ribonucleotide + Phosphate + Diphosphate  (cytosol)
   Genes: Cgl2517

22. Nicotinate-nucleotide dimethylbenzimidazole phosphoribosyltransferase, EC 2.4.2.21
   5,6-Dimethylbenzimidazole + Nicotinate D-ribonucleotide → N1-(5-Phospho-alpha-D-ribosyl)-5,6-dimethylbenzimidazole + H+ + Nicotinate  (cytosol)
   Genes: Cgl2200

23. alpha-ribazole 5-phosphate phosphatase, EC 3.1.3.73
   N1-(5-Phospho-alpha-D-ribosyl)-5,6-dimethylbenzimidazole + H2O → Phosphate + N1-(alpha-D-ribosyl)-5,6-dimethylbenzimidazole  (cytosol)
   Genes: Cgl0644

24. cyclic pyranopterin monophosphate synthase, EC 4.1.99.18
   GTP + H2O → Cyclic pyranopterin monophosphate + Diphosphate  (cytosol)
   Genes: Cgl1197 or Cgl0210

25. molybdopterin synthase
   Cyclic pyranopterin monophosphate + Cu2+ + 2 MoaD Protein with thiocarboxylate → 5 H+ + 2 MoaD Protein with carboxylate + Molybdopterin  (cytosol)
   Genes: Cgl0209

26. molybdopterin synthase sulfurylase
   ATP + H+ + MoaD Protein with carboxylate → MoaD Protein with bound AMP + Diphosphate  (cytosol)
   Genes: Cgl0208

27. molybdopterin adenylyltransferase, EC 2.7.7.75
   ATP + H+ + Molybdopterin → Adenylated molybdopterin + Diphosphate  (cytosol)
   Genes: Cgl1191

28. bis-molybdenum cofactor synthase
   Molybdenum cofactor + Adenylated molybdopterin → AMP + Bis-molybdenum cofactor + Cu2+  (cytosol)
   Genes: Cgl0212 or Cgl0883 or Cgl1196

29. tungsten bispterin cofactor synthase
   Adenylated molybdopterin + Tungsten binding cofactor → AMP + Tungsten bispterin cofactor + Cu2+  (cytosol)
   Genes: Cgl0212 or Cgl0883 or Cgl1196

30. molybdenum cofactor synthase
   2 H+ + Molybdate + Adenylated molybdopterin → AMP + Cu2+ + H2O + Molybdenum cofactor  (cytosol)
   Genes: Cgl0212 or Cgl0883 or Cgl1196

31. tungsten pterin cofactor synthase
   2 H+ + Adenylated molybdopterin + tungstate → AMP + Cu2+ + H2O + Tungsten binding cofactor  (cytosol)
   Genes: Cgl0212 or Cgl0883 or Cgl1196

32. 3,4-Dihydroxy-2-butanone-4-phosphate synthase, EC 4.1.99.12
   D-Ribulose 5-phosphate → 3,4-dihydroxy-2-butanone 4-phosphate + Formate + H+  (cytosol)
   Genes: Cgl1595

33. riboflavin synthase, EC 2.5.1.78
   4-(1-D-Ribitylamino)-5-aminouracil + 3,4-dihydroxy-2-butanone 4-phosphate → 6,7-Dimethyl-8-(1-D-ribityl)lumazine + 2 H2O + Phosphate  (cytosol)
   Genes: Cgl1594

34. riboflavin synthase, EC 2.5.1.9
   2 6,7-Dimethyl-8-(1-D-ribityl)lumazine → 4-(1-D-Ribitylamino)-5-aminouracil + Riboflavin  (cytosol)
   Genes: Cgl1596

35. riboflavin kinase, EC 2.7.1.26
   ATP + Riboflavin → ADP + FMN + H+  (cytosol)
   Genes: Cgl1978

36. FMN adenylyltransferase, EC 2.7.7.2
   ATP + FMN + H+ → FAD + Diphosphate  (cytosol)
   Genes: Cgl1978

37. riboflavin kinase (reversible), EC 2.7.1.26
   ADP + FMN + H+ → ATP + Riboflavin  (cytosol)
   Genes: Cgl1978

38. diaminohydroxyphosphoribosylaminopryrimidine deaminase (25drapp), EC 3.5.4.26
   2,5-Diamino-6-(ribosylamino)-4-(3H)-pyrimidinone 5'-phosphate + H2O + H+ → 5-Amino-6-(5'-phosphoribosylamino)uracil + Ammonium  (cytosol)
   Genes: Cgl1597 or Cgl1896

39. GDP diphosphokinase, EC 2.7.6.5
   ATP + GDP → AMP + H+ + Guanosine 3',5'-bis(diphosphate)  (cytosol)
   Genes: Cgl1177

40. guanosine-3',5'-bis(diphosphate) 3'-diphosphatase, EC 2.7.6.5
   H2O + Guanosine 3',5'-bis(diphosphate) → GDP + Diphosphate  (cytosol)
   Genes: Cgl1653

41. GTP cyclohydrolase I, EC 3.5.4.16
   GTP + H2O → 2-Amino-4-hydroxy-6-(erythro-1,2,3-trihydroxypropyl)dihydropteridine triphosphate + Formate + H+  (cytosol)
   Genes: Cgl2695

42. dihydroneopterin triphosphate 2'-epimerase, EC 5.1.99.
   2-Amino-4-hydroxy-6-(erythro-1,2,3-trihydroxypropyl)dihydropteridine triphosphate → Dihydromonapterin-triphosphate  (cytosol)
   Genes: Cgl2693

43. dihydroneopterin triphosphate 2'-epimerase (reversible), EC 5.1.99.
   Dihydromonapterin-triphosphate → 2-Amino-4-hydroxy-6-(erythro-1,2,3-trihydroxypropyl)dihydropteridine triphosphate  (cytosol)
   Genes: Cgl2693

44. GTP diphosphokinase, EC 2.7.6.5
   ATP + GTP → AMP + Guanosine 3'-diphosphate 5'-triphosphate + H+  (cytosol)
   Genes: Cgl1653

45. guanosine 3'-diphosphate 5'-triphosphate 3'-diphosphatase, EC 3.1.7.2
   Guanosine 3'-diphosphate 5'-triphosphate + H2O → GTP + Diphosphate  (cytosol)
   Genes: Cgl1313

46. guanosine-5'-triphosphate,3'-diphosphate diphosphatase, EC 3.6.1.40
   Guanosine 3'-diphosphate 5'-triphosphate + H2O → H+ + Phosphate + Guanosine 3',5'-bis(diphosphate)  (cytosol)
   Genes: Cgl0977 or Cgl0373

47. hydroxyethylthiazole kinase, EC 2.7.1.50
   4-Methyl-5-(2-hydroxyethyl)-thiazole + ATP → 4-Methyl-5-(2-phosphoethyl)-thiazole + ADP + H+  (cytosol)
   Genes: Cgl1464

48. 6-hydroxymethyl-dihydropterin pyrophosphokinase, EC 2.7.6.3
   6-hydroxymethyl dihydropterin + ATP → 6-hydroxymethyl-dihydropterin pyrophosphate + AMP + H+  (cytosol)
   Genes: Cgl2692

49. dihydropteroate synthase, EC 2.5.1.15
   4-Aminobenzoate + 6-hydroxymethyl-dihydropterin pyrophosphate → Dihydropteroate + Diphosphate  (cytosol)
   Genes: Cgl1111 or Cgl2694

50. dihydrofolate synthase, EC 6.3.2.12
   ATP + Dihydropteroate + L-Glutamate → ADP + 7,8-Dihydrofolate + H+ + Phosphate  (cytosol)
   Genes: Cgl2375

51. dihydrofolate reductase, EC 1.5.1.3
   7,8-Dihydrofolate + H+ + NADPH → NADP+ + 5,6,7,8-Tetrahydrofolate  (cytosol)
   Genes: Cgl0843

52. dihydrofolate reductase (reversible), EC 1.5.1.3
   NADP+ + 5,6,7,8-Tetrahydrofolate → 7,8-Dihydrofolate + H+ + NADPH  (cytosol)
   Genes: Cgl0843

53. Lipoate-ATP adenylate transferase, EC 2.7.7.63, 6.3.1.20
   ATP + Lipoate → Lipoyl-AMP + Diphosphate  (cytosol)
   Genes: Cgl1074

54. Lipoyl-adenylate protein ligase
   Lipoyl-AMP → AMP + Lipoate (protein bound)  (cytosol)
   Genes: Cgl1074

55. Lipoyl(octanoyl) transferase, EC 2.3.1.181
   H+ + Octanoyl-ACP (n-C8:0ACP) → acyl carrier protein + Octanoate (protein bound)  (cytosol)
   Genes: Cgl2208

56. Lipoate synthase, EC 2.8.1.8
   [4Fe-4S] iron-sulfur cluster + 2 S-Adenosyl-L-methionine + H+ + NAD+ + Octanoate (protein bound) → [2Fe-2S] iron-sulfur cluster + 2 5'-Deoxyadenosine + 2 Fe2+ + Lipoate (protein bound) + 2 L-Methionine + NADH  (cytosol)
   Genes: Cgl2209

57. Ferrochelatase, EC 4.99.1.1
   Fe2+ + Protoporphyrin → 2 H+ + Protoheme  (cytosol)
   Genes: Cgl1537 and Cgl2597

58. 3-methyl-2-oxobutanoate hydroxymethyltransferase, EC 2.1.2.11
   3-Methyl-2-oxobutanoate + H2O + 5,10-Methylenetetrahydrofolate → 2-Dehydropantoate + 5,6,7,8-Tetrahydrofolate  (cytosol)
   Genes: Cgl0114

59. 2-dehydropantoate 2-reductase, EC 1.1.1.169
   2-Dehydropantoate + H+ + NADPH → NADP+ + (R)-Pantoate  (cytosol)
   Genes: Cgl1089

60. NAD diphosphatase, EC 3.6.1.22
   H2O + NAD+ → AMP + 2 H+ + NMN  (cytosol)
   Genes: Cgl0778 or Cgl1244

61. NAD kinase, EC 2.7.1.23
   ATP + NAD+ → ADP + H+ + NADP+  (cytosol)
   Genes: Cgl1413

62. NADP phosphatase, EC 3.1.3.-, 3.1.3.1, 3.1.3.2
   H2O + NADP+ → NAD+ + Phosphate  (cytosol)
   Genes: Cgl0299 or Cgl0415 or Cgl1153

63. NAD synthase (nh3), EC 6.3.1.5
   ATP + Deamino-NAD+ + Ammonium → AMP + H+ + NAD+ + Diphosphate  (cytosol)
   Genes: Cgl2534

64. nicotinamidase, EC 3.5.1.19
   H2O + Nicotinamide → Nicotinate + Ammonium  (cytosol)
   Genes: Cgl2487

65. Octanoate non-lipoylated apo domain ligase
   ATP + H+ + octanoate (n-C8:0) → AMP + Octanoate (protein bound) + Diphosphate  (cytosol)
   Genes: Cgl1074

66. pyridoxamine kinase, EC 2.7.1.35
   ATP + Pyridoxamine → ADP + H+ + Pyridoxamine 5'-phosphate  (cytosol)
   Genes: Cgl0913 and Cgl3079

67. pyridoxal kinase, EC 2.7.1.35
   ATP + Pyridoxal → ADP + H+ + Pyridoxal 5'-phosphate  (cytosol)
   Genes: Cgl0913 and Cgl3079

68. D-alanine transaminase, EC 2.1.2.1
   D-Alanine + Pyridoxal 5'-phosphate → Pyridoxamine 5'-phosphate + Pyruvate  (cytosol)
   Genes: Cgl0996

69. 1-deoxy-D-xylulose 5-phosphate synthase, EC 2.2.1.7
   Glyceraldehyde 3-phosphate + H+ + Pyruvate → CO2 + 1-deoxy-D-xylulose 5-phosphate  (cytosol)
   Genes: Cgl1902

70. 1-deoxy-D-xylulose reductoisomerase, EC 1.1.1.267
   1-deoxy-D-xylulose 5-phosphate + H+ + NADPH → 2-C-methyl-D-erythritol 4-phosphate + NADP+  (cytosol)
   Genes: Cgl2016

71. 2-C-methyl-D-erythritol 4-phosphate cytidylyltransferase, EC 2.7.7.60
   2-C-methyl-D-erythritol 4-phosphate + CTP + H+ → 4-(cytidine 5'-diphospho)-2-C-methyl-D-erythritol + Diphosphate  (cytosol)
   Genes: Cgl2660

72. 4-(cytidine 5'-diphospho)-2-C-methyl-D-erythritol kinase, EC 2.7.1.148
   4-(cytidine 5'-diphospho)-2-C-methyl-D-erythritol + ATP → 2-phospho-4-(cytidine 5'-diphospho)-2-C-methyl-D-erythritol + ADP + H+  (cytosol)
   Genes: Cgl0911

73. 2-C-methyl-D-erythritol 2,4-cyclodiphosphate synthase, EC 4.6.1.12
   2-phospho-4-(cytidine 5'-diphospho)-2-C-methyl-D-erythritol → 2-C-methyl-D-erythritol 2,4-cyclodiphosphate + CMP  (cytosol)
   Genes: Cgl2659

74. 2C-methyl-D-erythritol 2,4 cyclodiphosphate dehydratase, EC 1.17.7.1
   2-C-methyl-D-erythritol 2,4-cyclodiphosphate + NADH → 1-hydroxy-2-methyl-2-(E)-butenyl 4-diphosphate + H2O + NAD+  (cytosol)
   Genes: Cgl2014

75. 1-hydroxy-2-methyl-2-(E)-butenyl 4-diphosphate reductase (dmpp), EC 1.17.1.2
   1-hydroxy-2-methyl-2-(E)-butenyl 4-diphosphate + H+ + NADH → Dimethylallyl diphosphate + H2O + NAD+  (cytosol)
   Genes: Cgl1026

76. dimethylallyltranstransferase, EC 2.5.1.1
   Dimethylallyl diphosphate + Isopentenyl diphosphate → Geranyl diphosphate + Diphosphate  (cytosol)
   Genes: Cgl0626 or Cgl2172

77. geranyltranstransferase, EC 2.5.1.10
   Geranyl diphosphate + Isopentenyl diphosphate → Farnesyl diphosphate + Diphosphate  (cytosol)
   Genes: Cgl0626 or Cgl2528

78. Octaprenyl pyrophosphate synthase, EC 2.5.1.90
   Farnesyl diphosphate + 5 Isopentenyl diphosphate → all-trans-Octaprenyl diphosphate + 5 Diphosphate  (cytosol)
   Genes: Cgl0473

79. Undecaprenyl diphosphate synthase, EC 2.5.1.31
   Farnesyl diphosphate + 8 Isopentenyl diphosphate → 8 Diphosphate + Undecaprenyl diphosphate  (cytosol)
   Genes: Cgl2283

80. isopentenyl-diphosphate D-isomerase (reversible), EC 5.3.3.2
   Dimethylallyl diphosphate → Isopentenyl diphosphate  (cytosol)
   Genes: Cgl2305

81. isopentenyl-diphosphate D-isomerase, EC 5.3.3.2
   Isopentenyl diphosphate → Dimethylallyl diphosphate  (cytosol)
   Genes: Cgl2305

82. 1-hydroxy-2-methyl-2-(E)-butenyl 4-diphosphate reductase (ipdp), EC 1.17.1.2
   1-hydroxy-2-methyl-2-(E)-butenyl 4-diphosphate + H+ + NADH → H2O + Isopentenyl diphosphate + NAD+  (cytosol)
   Genes: Cgl1026

83. alanine transaminase, EC 2.1.2.1
   L-Alanine + Pyridoxal 5'-phosphate → Pyridoxamine 5'-phosphate + Pyruvate  (cytosol)
   Genes: Cgl0996

84. pyridoxine kinase, EC 2.7.1.35
   ATP + Pyridoxine → ADP + H+ + Pyridoxine 5'-phosphate  (cytosol)
   Genes: Cgl0913 and Cgl3079

85. o-succinylbenzoate-CoA ligase, EC 6.2.1.26
   ATP + CoA + o-Succinylbenzoate → AMP + Diphosphate + O-Succinylbenzoyl-CoA  (cytosol)
   Genes: Cgl0450

86. 1,4-dihydroxy-2-napthoyl-CoA synthase, EC 4.1.3.36
   H+ + O-Succinylbenzoyl-CoA → 1,4-dihydroxy-2-napthoyl-CoA + H2O  (cytosol)
   Genes: cg2548

87. 1,4-dihydroxy-2-napthoyl-CoA thioesterase
   1,4-dihydroxy-2-napthoyl-CoA + H2O → CoA + 1,4-Dihydroxy-2-naphthoate + H+  (cytosol)
   Genes: Cgl1664

88. naphthoate synthase, EC 4.1.3.36
   O-Succinylbenzoyl-CoA → CoA + 1,4-Dihydroxy-2-naphthoate  (cytosol)
   Genes: Cgl0463

89. 4-aminobenzoate synthase, EC 4.1.3.38
   4-amino-4-deoxychorismate → 4-Aminobenzoate + H+ + Pyruvate  (cytosol)
   Genes: Cgl2580

90. 4-amino-4-deoxychorismate synthase, EC 2.6.1.85
   chorismate + L-Glutamine → 4-amino-4-deoxychorismate + L-Glutamate  (cytosol)
   Genes: Cgl0997

91. gamma-glutamylcysteine synthetase, EC 6.3.2.2
   ATP + L-Cysteine + L-Glutamate → ADP + Gamma-L-Glutamyl-L-cysteine + H+ + Phosphate  (cytosol)
   Genes: Cgl2736

92. glutamyl-tRNA synthetase, EC 6.1.1.17
   ATP + L-Glutamate + tRNA (Glu) → AMP + L-Glutamyl-tRNA(Glu) + Diphosphate  (cytosol)
   Genes: (Cgl0236 and Cgl1293) or cgtRNA_3556 or cgtRNA_3557 or cgtRNA_3584

93. glutamyl-tRNA reductase, EC 1.2.1.70
   L-Glutamyl-tRNA(Glu) + H+ + NADPH → L-Glutamate 1-semialdehyde + NADP+ + tRNA (Glu)  (cytosol)
   Genes: Cgl0347

94. glutamate-1-semialdehyde aminotransferase, EC 5.4.3.8
   L-Glutamate 1-semialdehyde → 5-Amino-4-oxopentanoate  (cytosol)
   Genes: Cgl0437

95. glutamate-1-semialdehyde aminotransferase (reversible), EC 5.4.3.8
   5-Amino-4-oxopentanoate → L-Glutamate 1-semialdehyde  (cytosol)
   Genes: Cgl0437

96. porphobilinogen synthase, EC 4.2.1.24
   2 5-Amino-4-oxopentanoate → 2 H2O + H+ + Porphobilinogen  (cytosol)
   Genes: Cgl0431

97. hydroxymethylbilane synthase, EC 2.5.1.61
   H2O + 4 Porphobilinogen → Hydroxymethylbilane + 4 Ammonium  (cytosol)
   Genes: Cgl0418

98. uroporphyrinogen-III synthase, EC 4.2.1.75
   Hydroxymethylbilane → H2O + Uroporphyrinogen  (cytosol)
   Genes: Cgl0429

99. uroporphyrinogen methyltransferase, EC 2.1.1.107
   2 S-Adenosyl-L-methionine + Uroporphyrinogen → 2 S-Adenosyl-L-homocysteine + dihydrosirohydrochlorin（precorrin 2） + H+  (cytosol)
   Genes: Cgl0429 or Cgl1998

100. uroporphyrinogen decarboxylase (uroporphyrinogen III), EC 4.1.1.37
   4 H+ + Uroporphyrinogen → 4 CO2 + Coproporphyrinogen  (cytosol)
   Genes: Cgl0435

101. coproporphyrinogen oxidase (O2 required), EC 1.3.3.3
   Coproporphyrinogen + 2 H+ + O2 → 2 CO2 + 2 H2O + Protoporphyrinogen  (cytosol)

102. protoporphyrinogen oxidase (aerobic), EC 1.3.3.4
   1.5 O2 + Protoporphyrinogen → 3 H2O + Protoporphyrin  (cytosol)
   Genes: Cgl0436

103. protoporphyrinogen oxidase (anaerobic), EC 1.3.3.4
   3 Fumarate + Protoporphyrinogen → Protoporphyrin + 3 Succinate  (cytosol)
   Genes: Cgl0436

104. Oxygen Independent coproporphyrinogen-III oxidase, EC 1.3.99.22
   2 S-Adenosyl-L-methionine + Coproporphyrinogen → 2 CO2 + 2 5'-Deoxyadenosine + 2 L-Methionine + Protoporphyrinogen  (cytosol)
   Genes: Cgl2292

105. O-Phospho-4-hydroxy-L-threonine:2-oxoglutarate aminotransferase, EC 2.6.1.52
   L-Glutamate + 2-Oxo-3-hydroxy-4-phosphobutanoate → 2-Oxoglutarate + O-Phospho-4-hydroxy-L-threonine  (cytosol)
   Genes: Cgl0828

106. O-Phospho-4-hydroxy-L-threonine:2-oxoglutarate aminotransferase (reversible), EC 2.6.1.52
   2-Oxoglutarate + O-Phospho-4-hydroxy-L-threonine → L-Glutamate + 2-Oxo-3-hydroxy-4-phosphobutanoate  (cytosol)
   Genes: Cgl0828

107. 2-succinyl-5-enolpyruvyl-6-hydroxy-3-cyclohexene-1-carboxylate synthase, EC 2.2.1.9
   2-Oxoglutarate + H+ + Isochorismate → 2-succinyl-5-enolpyruvyl-6-hydroxy-3-cyclohexene-1-carboxylate + CO2  (cytosol)
   Genes: Cgl0467

108. adenosylmethionine-8-amino-7-oxononanoate transaminase, EC 2.6.1.62
   8-Amino-7-oxononanoate + S-Adenosyl-L-methionine → S-Adenosyl-4-methylthio-2-oxobutanoate + 7,8-Diaminononanoate  (cytosol)
   Genes: Cgl2604

109. adenosylmethionine-8-amino-7-oxononanoate transaminase (reversible), EC 2.6.1.62
   S-Adenosyl-4-methylthio-2-oxobutanoate + 7,8-Diaminononanoate → 8-Amino-7-oxononanoate + S-Adenosyl-L-methionine  (cytosol)
   Genes: Cgl2604

110. S-adenosylmethione:2-demthylmenaquinole methyltransferase (menaquinone 8), EC 2.1.1.163
   2-Demethylmenaquinol 8 + S-Adenosyl-L-methionine → S-Adenosyl-L-homocysteine + H+ + Menaquinol 8  (cytosol)
   Genes: Cgl0471

111. Biotin synthase, EC 2.8.1.6
   S-Adenosyl-L-methionine + Dethiobiotin + Sulfur → Biotin + 5'-Deoxyadenosine + H+ + L-Methionine  (cytosol)
   Genes: Cgl0072

112. 2-Octaprenyl-6-methoxy-benzoquinol methylase, EC 2.1.1.201
   2-Octaprenyl-6-methoxy-1,4-benzoquinol + S-Adenosyl-L-methionine → 2-Octaprenyl-3-methyl-6-methoxy- 1,4-benzoquinol + S-Adenosyl-L-homocysteine + H+  (cytosol)
   Genes: Cgl0471

113. tyrosine lyase, EC 2.8.1.10
   S-Adenosyl-L-methionine + NADPH + L-Tyrosine → P-Cresol + 5'-Deoxyadenosine + Dehydroglycine + H+ + L-Methionine + NADP+  (cytosol)
   Genes: Cgl2041

114. dethiobiotin synthase, EC 6.3.3.3
   ATP + CO2 + 7,8-Diaminononanoate → ADP + Dethiobiotin + 3 H+ + Phosphate  (cytosol)
   Genes: Cgl2605

115. glutathione oxidoreductase, EC 1.8.1.7
   Oxidized glutathione + H+ + NADPH → 2 Reduced glutathione + NADP+  (cytosol)
   Genes: Cgl2003

116. glutathione oxidoreductase (reversible), EC 1.8.1.7
   2 Reduced glutathione + NADP+ → Oxidized glutathione + H+ + NADPH  (cytosol)
   Genes: Cgl2003

117. glutathione hydralase, EC 2.3.2.2
   Reduced glutathione + H2O → Cys-Gly + L-Glutamate  (cytosol)
   Genes: Cgl0954

118. isochorismate synthase, EC 5.4.4.2
   chorismate → Isochorismate  (cytosol)
   Genes: Cgl1292

119. isochorismate synthase (reversible), EC 5.4.4.2
   Isochorismate → chorismate  (cytosol)
   Genes: Cgl1292

Subsystem: Cofactor and Prosthetic Group Biosynthesis